iKS1317 (SysBioChalmers/Sco-GEM): Glutamate metabolism
Organism: Streptomyces coelicolor A3(2)
6 reactions and 11 genes.
The model file names no subsystems; reactions are grouped by the subsystem or pathway that their identifiers have in BiGG, VMH, KEGG or MetaCyc, so a group may be only a fragment of its pathway.

1. glutamine synthetase, EC 6.3.1.2
   ATP + L-Glutamate + Ammonium → ADP + L-Glutamine + H+ + Phosphate  (cytoplasm)
   Genes: SCO1613 or SCO2198 or SCO2210 or SCO2241 or SCO6962

2. glutaminase, EC 6.3.5.5
   L-Glutamine + H2O → L-Glutamate + Ammonium  (cytoplasm)
   Genes: SC4G1.15 [SCO7049]

3. Glutamate Decarboxylase, EC 4.1.1.15
   L-Glutamate + H+ → 4-Aminobutanoate + CO2  (cytoplasm)
   Genes: SCO3416

4. glutamate dehydrogenase (NAD, irreversible), EC 1.4.1.2
   L-Glutamate + H2O + Nicotinamide adenine dinucleotide → 2-Oxoglutarate + H+ + Nicotinamide adenine dinucleotide - reduced + Ammonium  (cytoplasm)
   Genes: SCO2999

5. glutamate synthase (NADH2), EC 1.4.1.14
   2-Oxoglutarate + L-Glutamine + H+ + Nicotinamide adenine dinucleotide - reduced → 2 L-Glutamate + Nicotinamide adenine dinucleotide  (cytoplasm)
   Genes: SC3C9.12 [SCO1977] or (gltD [SCO2025] and SCO2026)

6. glutamate synthase (NADPH), EC 1.4.1.13
   2-Oxoglutarate + L-Glutamine + H+ + Nicotinamide adenine dinucleotide phosphate - reduced → 2 L-Glutamate + Nicotinamide adenine dinucleotide phosphate  (cytoplasm)
   Genes: SC3C9.12 [SCO1977] or (gltD [SCO2025] and SCO2026)

Genes: SCO1613, SCO2198, SCO2210, SCO2241, SCO6962, SCO3416, SCO2999, SC4G1.15, SC3C9.12, gltD, SCO2026